AGORA2 Salmonella enterica subsp enterica serovar Agona str 39 O 03: Butanoate metabolism
Organism: Salmonella enterica subsp enterica serovar Agona str 39 O 03
8 reactions and 9 genes.

1. (S)-3-Hydroxybutanoyl-coa[c] 3-epimerase (3HBCOAE), EC 5.1.2.3
   (S)-3-hydroxybutanoyl-CoA(4-) ⇌ (R)-3-hydroxybutanoyl-CoA(4-)  (cytosol)
   Genes: (SA39_RS13920 or SA39_RS18885) or (SA39_RS18885 or SA39_RS13920)

2. Acetyl-CoA:acetoacetyl-CoA transferase, reversible (ACACCTr), EC 2.8.3.8
   Acetoacetyl-CoA + Acetate ⇌ Acetoacetate + Acetyl-CoA  (cytosol)
   Genes: SA39_RS03910 and SA39_RS03910

3. Acetyl-CoA:butyrate-CoA transferase, reversible (BUTCTr), EC 2.8.3.8
   Acetate + Butanoyl-CoA ⇌ Acetyl-CoA + Butyrate  (cytosol)
   Genes: SA39_RS03910 and SA39_RS03910

4. Glutaconyl-1-CoA carboxy-lyase (GLUTACCOACL)
   Glutaconoyl-CoA ⇌ crotonoyl-CoA(4-) + CO2  (cytosol)
   Genes: WP_001180858.1

5. acyl-CoA dehydrogenase (butanoyl-CoA) (ACOAD1), EC 1.3.8.1
   crotonoyl-CoA(4-) + H+ + NADH ⇌ Butanoyl-CoA + NAD+  (cytosol)
   Genes: SA39_RS16200

6. glutaryl-CoA dehydrogenase (GLUTCOADH2), EC 1.3.8.6
   FAD + glutaryl-CoA(5-) + H+ → crotonoyl-CoA(4-) + CO2 + FADH2  (cytosol)

7. succinate-semialdehyde dehydrogenase (NAD), reversible (SSALxr), EC 1.2.1.16, 1.2.1.24
   H2O + NAD+ + Succinic semialdehyde ⇌ 2 H+ + NADH + Succinate  (cytosol)
   Genes: (SA39_RS02010 or SA39_RS21175) or WP_000450729.1

8. succinate-semialdehyde dehydrogenase (NADP), reversible (SSALyr), EC 1.2.1.16
   H2O + NADP+ + Succinic semialdehyde ⇌ 2 H+ + NADPH + Succinate  (cytosol)
   Genes: SA39_RS14395